Phosphatidylethanolamine Biosynthesis PE(18:0/20:2(11Z,14Z)) (SMP0015214, PW016086)

Organism: Homo sapiens
Category: Metabolite Pathway / Metabolic

Steps
1. L-Serine + PC(18:0/20:2(11Z,14Z)) => Choline + PS(18:0/20:2(11Z,14Z)); enzyme: Phosphatidylserine synthase 1 (PTDSS1); EC 2.7.8.-
2. PS(18:0/20:2(11Z,14Z)) => PE(18:0/20:2(11Z,14Z)) + Carbon dioxide; enzyme: Phosphatidylserine decarboxylase proenzyme (PISD)
3. Ethanolamine + Adenosine triphosphate => Adenosine diphosphate + Hydrogen Ion + O-Phosphoethanolamine; enzyme: Choline kinase alpha (CHKA); EC 2.7.1.82
4. Cytidine triphosphate + O-Phosphoethanolamine => CDP-Ethanolamine + Pyrophosphate; enzyme: Ethanolamine-phosphate cytidylyltransferase (PCYT2); EC 2.7.7.14
5. CDP-Ethanolamine + DG(18:0/20:2(11Z,14Z)/0:0) => Cytidine monophosphate + PE(18:0/20:2(11Z,14Z)); enzyme: Choline/ethanolaminephosphotransferase 1 (CEPT1)

Linked pathways
Phosphatidylcholine Biosynthesis via PC(18:0/20:2(11Z,14Z))

Proteins
Phosphatidylserine synthase 1 (PTDSS1, P48651); Phosphatidylserine decarboxylase proenzyme (PISD, Q9UG56); Ethanolamine-phosphate cytidylyltransferase (PCYT2, Q99447); Choline/ethanolaminephosphotransferase 1 (CEPT1, Q9Y6K0); Choline kinase alpha (CHKA, P35790)

Metabolites
Adenosine diphosphate; Adenosine triphosphate; CDP-Ethanolamine; Carbon dioxide; Choline; Cytidine monophosphate; Cytidine triphosphate; DG(18:0/20:2(11Z,14Z)/0:0); Ethanolamine; Hydrogen Ion; L-Serine; O-Phosphoethanolamine; PC(18:0/20:2(11Z,14Z)); PE(18:0/20:2(11Z,14Z)); PS(18:0/20:2(11Z,14Z)); Pyrophosphate

Summary
Phosphatidylethanolamines (PE) are a class of phospholipids that incorporate a phosphoric acid headgroup into a diacylglycerol backbone. They are the second most abundant phospholipid in eukaryotic cell membranes, and contrary to phosphatidylcholine, it is concentrated with phosphatidylserine in the cell membrane's inner leaflet. In Homo sapiens, there exist two phosphatidylethanolamine biosynthesis pathways. In the visualization, all enzymes that are dark green in colour are membrane-localized. The first pathway synthesizes phosphatidylethanolamine from ethanolamine via the Kennedy pathway. First, the cytosol-localized enzyme choline/ethanolamine kinase catalyzes the conversion of choline into phosphocholine. Second, choline-phosphate cytidylyltransferase, localized to the endoplasmic reticulum membrane, catalyzes the conversion of phosphocholine to CDP-choline. Last, choline/ethanolaminephosphotransferase catalyzes phosphatidylcholine biosynthesis from CDP-choline. It requires either magnesium or manganese ions as cofactors. Phosphatidylethanolamine is also synthesized from phosphatidylserine at the mitochondrial inner membrane by phosphatidylserine decarboxylase. Phosphatidylserine, itself, is synthesized using a base-exchange reaction with phosphatidylcholine. This reaction is catalyzed by phosphatidylserine synthase which is located in the endoplasmic reticulum membrane.

References
PMID 22791820, PMID 10893425, PMID 19915674, PMID 1618328, PMID 16554811, PMID 15489334, PMID 9083101, PMID 14702039